One subsystem of 329854.497 (emmamglass/ProbioticsAndWomensHealth), a genome-scale metabolic model of Bacteroides intestinalis: 19 reactions and 26 genes.
The model file names no subsystems; reactions are grouped by the subsystem or pathway that their identifiers have in BiGG, VMH, KEGG or MetaCyc, so a group may be only a fragment of its pathway.
Identifiers like cgra:CGRAC_1810 are KEGG genes, often of other species, which seem to stand in for this genome's matching genes.

reaction | equation | compartment | EC | gene rule | PMID
ATP:shikimate 3-phosphotransferase | Shikimate + ATP <-> 3-phosphoshikimate + ADP + H+ | cytosol | 2.7.1.71 | cgra:CGRAC_1810 or bis:DXK01_003500 | -
3-Phosphoshikimate 1-Carboxyvinyltransferase | Phosphoenolpyruvate + 3-phosphoshikimate -> Phosphate + 5-O--1-Carboxyvinyl-3-phosphoshikimate | cytosol | 2.5.1.19 | een:BBD30_05545 or bis:DXK01_009180 or rar:RIA_1481 | -
Chorismate Synthase | 5-O--1-Carboxyvinyl-3-phosphoshikimate -> Phosphate + Chorismate | cytosol | 4.2.3.5 | bis:DXK01_022270 | -
ANS | Chorismate + L-Glutamine -> Anthranilate + Pyruvate + L-Glutamate + H+ | cytosol | 4.1.3.27 | bis:DXK01_015345 or bis:DXK01_015340 or bba:Bd0234 | -
ANPRT | PRPP + Anthranilate -> N-5-phosphoribosyl-anthranilate + PPi + H+ | cytosol | 2.4.2.18 | bis:DXK01_015335 or daa:AKL17_1428 | -
Pra Isomerase | N-5-phosphoribosyl-anthranilate <-> 1-(2-carboxyphenylamino)-1-deoxyribulose 5-phosphate | cytosol | 5.3.1.24 | bis:DXK01_015325 | -
1-(2-Carboxyphenylamino)-1-deoxy-D-ribulose-5-phosphate | 1-(2-carboxyphenylamino)-1-deoxyribulose 5-phosphate + H+ -> Indoleglycerol phosphate + H2O + CO2 | cytosol | 4.1.1.48 | bis:DXK01_015330 | -
(1S,2R)-1-C-(Indol-3-Yl)Glycerol 3-Phosphate D-Glyceraldehyde-3-Phosphate-Lyase | Indoleglycerol phosphate <-> Glyceraldehyde3-phosphate + indol | cytosol | 4.1.2.8, 4.2.1.20 | bis:DXK01_015320 or bis:DXK01_015350 or bis:DXK01_012755 | -
L-Serine hydro-lyase (adding indoleglycerol-phosphate) | L-Serine + indol -> H2O + L-Tryptophan | cytosol | 4.2.1.122, 4.2.1.20 | bis:DXK01_015320 or bis:DXK01_015350 or bis:DXK01_012755 | -
Chorismate Pyruvate-Lyase (Amino-Accepting; Anthranilate-Forming) | NH3 + Chorismate -> H2O + Pyruvate + H+ + Anthranilate | cytosol | 4.1.3.27 | bis:DXK01_015345 or bis:DXK01_015340 or bba:Bd0234 | -
Chorismate Mutase | Chorismate -> Prephenate | cytosol | 5.4.99.5 | bis:DXK01_000875 or bis:DXK01_020495 | -
Prephenate Dehydrogenase | NAD + Prephenate -> NADH + CO2 + p-hydroxyphenylpyruvate | cytosol | 1.3.1.12 | pfus:ADJ77_03710 | -
Prephenate Dehydratase | H+ + Prephenate -> H2O + CO2 + Phenylpyruvate | cytosol | 4.2.1.51, 4.2.1.91 | rdp:RD2015_2469 or bcel:BcellWH2_01753 | -
Shikimate 5-Dehydrogenase | NADP + Shikimate <-> NADPH + H+ + 3-Dehydroshikimate | cytosol | 1.1.1.25, 1.1.1.282 | bis:DXK01_010150 or puv:PUV_21100 | -
3-DEHYDROQUINATE-DEHYDRATASE-RXN | 5-Dehydroquinate <-> 3-Dehydroshikimate + H2O | cytosol | 4.2.1.10 | bis:DXK01_006395 or puv:PUV_21100 | -
L-Arogenate hydro-lyase (decarboxylating) | Pretyrosine + H+ -> H2O + CO2 + L-Phenylalanine | cytosol | 4.2.1.51, 4.2.1.91 | rdp:RD2015_2469 or bcel:BcellWH2_01753 | -
2-amino-3,7-dideoxy-D-threo-hept-6-ulosonate synthase | 6-deoxy-5-ketofructose 1-phosphate + L-Aspartate4-semialdehyde <-> Hydroxypyruvaldehyde phosphate + 2-Amino-3,7-dideoxy-D-threo-hept-6-ulosonic acid | cytosol | 2.2.1.-, 2.2.1.10, 4.1.2.- | dov:DSCO28_33870 | -
Phosphoenolpyruvate:D-Erythrose-4-Phosphate C-(1-Carboxyvinyl)Transferase (Phosphate Hydrolysing, 2-Carboxy-2-Oxoethyl-Forming) | H2O + Phosphoenolpyruvate + D-Erythrose4-phosphate -> DAHP + Phosphate | cytosol | 2.5.1.54, 4.1.2.15 | - | -
3-Dehydroquinate-Synthase-Rxn.D | DAHP -> 5-Dehydroquinate + Phosphate | cytosol | 4.2.3.4 | bis:DXK01_009305 | -

Subsystem: Phenylalanine, tyrosine and tryptophan biosynthesis